A KEGG organism pathway
Organism: Methanocella arvoryzae (Prokaryotes > Archaea > Methanobacteriota > Methanocella) (part 4 of 4)
Genes are placed on KEGG's reference pathway by orthology. The organism may not use every step.

## Further reactions
  (4R)-4-Hydroxy-2-oxoglutarate <=> L-erythro-4-Hydroxyglutamate. L-erythro-4-Hydroxyglutamate + 2-Oxoglutarate <=> (4R)-4-Hydroxy-2-oxoglutarate + L-Glutamate (R05052, EC 2.6.1.1). Catalysed by aspartate aminotransferase: aat-1, aat-5.
  Glyoxylate <=> Glycolate. Glycolate + Acceptor <=> Glyoxylate + Reduced acceptor (R00476, EC 1.1.99.14). Catalysed by glycolate dehydrogenase FAD-linked subunit: glcD-1, glcD-2.
  Ammonia <=> Hydroxylamine. Ammonia + NAD+ + H2O <=> Hydroxylamine + NADH + H+ (R00143, EC 1.7.99.1). Catalysed by hydroxylamine reductase: RCIX1699.
  Acetate <=> Acetyl-CoA. ATP + Acetate + CoA <=> ADP + Acetyl-CoA + Orthophosphate (R00229, EC 6.2.1.13). Catalysed by acetate---CoA ligase (ADP-forming) subunit alpha: acdA (RCIX1774); acetate---CoA ligase (ADP-forming) subunit beta: acdB (RCIX1773); acetate---CoA ligase (ADP-forming): acdAB (RCIX831).
  Acetate <=> Acetyl adenylate. ATP + Acetate <=> Diphosphate + Acetyl adenylate (R00316, EC 6.2.1.1). Catalysed by acetyl-CoA synthetase: acs-1, acs-2.
  Acetyl adenylate <=> Acetyl-CoA. Acetyl adenylate + CoA <=> AMP + Acetyl-CoA (R00236, EC 6.2.1.1). Catalysed by acetyl-CoA synthetase: acs-1, acs-2.
  alpha-D-Ribose 1,2-cyclic phosphate 5-phosphate <=> D-Ribose 1,5-bisphosphate. alpha-D-Ribose 1,2-cyclic phosphate 5-phosphate + H2O <=> D-Ribose 1,5-bisphosphate (R10205, EC 3.1.4.55). Catalysed by phosphoribosyl 1,2-cyclic phosphate phosphodiesterase: RCIX2248.
  (S)-Lactate <=> (R)-Lactate (R01450, EC 5.1.2.1). Catalysed by lactate racemase: RCIX1757.
  Acetyl phosphate <=> Acetate. Acetyl phosphate + H2O <=> Acetate + Orthophosphate (R00317, EC 3.6.1.7). Catalysed by acylphosphatase: acyP (RCIX552).
  L-Cysteate <=> 3-Sulfopyruvate. L-Cysteate + 2-Oxoglutarate <=> 3-Sulfopyruvate + L-Glutamate (R02433, EC 2.6.1.1). Catalysed by aspartate aminotransferase: aat-1, aat-5.
  3-Sulfinylpyruvate <=> 3-Sulfino-L-alanine. 3-Sulfino-L-alanine + 2-Oxoglutarate <=> 3-Sulfinylpyruvate + L-Glutamate (R02619, EC 2.6.1.1). Catalysed by aspartate aminotransferase: aat-1, aat-5.
  L-Cysteine + [Enzyme]-cysteine <=> [Enzyme]-S-sulfanylcysteine. [Enzyme]-cysteine + L-Cysteine <=> [Enzyme]-S-sulfanylcysteine + L-Alanine (R07460, EC 2.8.1.7). Catalysed by cysteine desulfurase: RCIX1562, RCIX1570.
  Mercaptopyruvate <=> L-Cysteine. L-Cysteine + 2-Oxoglutarate <=> Mercaptopyruvate + Glutamate (R00896, EC 2.6.1.1). Catalysed by aspartate aminotransferase: aat-1, aat-5.
  Phosphoenolpyruvate <=> Pyruvate. Nucleoside triphosphate + Pyruvate <=> NDP + Phosphoenolpyruvate (R02320, EC 2.7.1.40). Catalysed by pyruvate kinase: pyk.
  Phosphoenolpyruvate <=> Enolpyruvoyl-2-diphospho-5'-guanosine. Phosphoenolpyruvate + GTP <=> Enolpyruvoyl-2-diphospho-5'-guanosine + Diphosphate (R12646, EC 2.7.7.105). Catalysed by 2-phospho-L-lactate/phosphoenolpyruvate guanylyltransferase: RCIX464.
  Enolpyruvoyl-2-diphospho-5'-guanosine <=> Dehydro coenzyme F420-0. Enolpyruvoyl-2-diphospho-5'-guanosine + 7,8-Didemethyl-8-hydroxy-5-deazariboflavin <=> GMP + Dehydro coenzyme F420-0 (R12648, EC 2.7.8.28). Catalysed by LPPG:FO 2-phospho-L-lactate transferase: cofD.
  Glycine <=> N,N-Dimethylglycine. 2 S-Adenosyl-L-methionine + Glycine <=> 2 S-Adenosyl-L-homocysteine + N,N-Dimethylglycine (R10060, EC 2.1.1.156). Catalysed by glycine/sarcosine N-methyltransferase: RCIX2438.
  L-Threonine O-3-phosphate <=> D-1-Aminopropan-2-ol O-phosphate. L-Threonine O-3-phosphate <=> D-1-Aminopropan-2-ol O-phosphate + CO2 (R06530, EC 4.1.1.81). Catalysed by threonine-phosphate decarboxylase: cobD (RCIX2655).
  2-Oxoglutarate <=> Succinyl-CoA. 2-Oxoglutarate + CoA + NAD+ <=> Succinyl-CoA + CO2 + NADH + H+ (R08549, EC 1.2.1.105). Catalysed by dihydrolipoyl dehydrogenase: pdhD.
  D-Glutamate <=> D-Glutamine. D-Glutamine + H2O <=> D-Glutamate + Ammonia (R01579, EC 3.5.1.2). Catalysed by phosphoribosylformylglycinamidine synthase subunit PurQ / glutaminase: purQ.
  5'-Methylthioadenosine <=> 5'-S-Methyl-5'-thioinosine. 5'-Methylthioadenosine + H2O <=> 5'-S-Methyl-5'-thioinosine + Ammonia (R09660, EC 3.5.4.31). Catalysed by 5-methylthioadenosine/S-adenosylhomocysteine deaminase: RRC11.
  5'-S-Methyl-5'-thioinosine <=> S-Methyl-5-thio-D-ribose 1-phosphate. 5'-S-Methyl-5'-thioinosine + Orthophosphate <=> Hypoxanthine + S-Methyl-5-thio-D-ribose 1-phosphate (R09668, EC 2.4.2.44). Catalysed by 5'-methylthioinosine phosphorylase: RCIX2368.
  (S)-3-Hydroxyisobutyrate <=> (S)-Methylmalonate semialdehyde. (S)-3-Hydroxyisobutyrate + NAD+ <=> (S)-Methylmalonate semialdehyde + NADH + H+ (R05066, EC 1.1.1.31). Catalysed by 3-hydroxyisobutyrate dehydrogenase: hibD (RRC500).
  Mandelonitrile <=> Prunasin. Prunasin + H2O <=> Mandelonitrile + D-Glucose (R02558, EC 3.2.1.21). Catalysed by beta-glucosidase: bglX (LRC258).
  Prunasin <=> Amygdalin. Prunasin + D-Glucose <=> Amygdalin + H2O (R02985, EC 3.2.1.21). Catalysed by beta-glucosidase: bglX.
  Quercetin <=> Isoquercitrin. Isoquercitrin + H2O <=> Quercetin + beta-D-Glucose (R13065, EC 3.2.1.21). Catalysed by beta-glucosidase: bglX.
  6-Deoxy-5-ketofructose 1-phosphate <=> 2-Amino-3,7-dideoxy-D-threo-hept-6-ulosonic acid. L-Aspartate 4-semialdehyde + 6-Deoxy-5-ketofructose 1-phosphate <=> 2-Amino-3,7-dideoxy-D-threo-hept-6-ulosonic acid + Hydroxypyruvaldehyde phosphate (R08568, EC 2.2.1.10). Catalysed by fructose-bisphosphate aldolase / 2-amino-3,7-dideoxy-D-threo-hept-6-ulosonate synthase: aroF.
  2-Amino-3,7-dideoxy-D-threo-hept-6-ulosonic acid <=> 3-Dehydroquinate. 2-Amino-3,7-dideoxy-D-threo-hept-6-ulosonic acid + H2O + NAD+ <=> 3-Dehydroquinate + Ammonia + NADH + H+ (R08569, EC 1.4.1.24). Catalysed by 3-dehydroquinate synthase II: aroB (RRC152).
  D-Fructose 6-phosphate <=> D-Fructose 1,6-bisphosphate. Diphosphate + D-Fructose 6-phosphate <=> Orthophosphate + D-Fructose 1,6-bisphosphate (R00764, EC 2.7.1.90). Catalysed by ATP-dependent phosphofructokinase / diphosphate-dependent phosphofructokinase: pfp.
  GDP <=> GTP. GTP + Pyruvate <=> GDP + Phosphoenolpyruvate (R00430, EC 2.7.1.40). Catalysed by pyruvate kinase: pyk.
  GTP <=> 3',5'-Cyclic GMP. GTP <=> 3',5'-Cyclic GMP + Diphosphate (R00434, EC 4.6.1.1). Catalysed by adenylate cyclase, class 2: cyaB (LRC431).
  Xanthosine 5'-phosphate <=> Xanthosine. Xanthosine 5'-phosphate + H2O <=> Xanthosine + Orthophosphate (R02719, EC 3.1.3.5). Catalysed by 5'/3'-nucleotidase: surE.
  dGTP <=> dGMP. dGTP + H2O <=> dGMP + Diphosphate (R01855, EC 3.6.1.-). Catalysed by XTP/dITP diphosphohydrolase: RCIX834.
  dGTP <=> Deoxyguanosine. dGTP + H2O <=> Deoxyguanosine + Triphosphate (R01856, EC 3.1.5.1). Catalysed by dGTPase: dgt (LRC530).
  Deoxyguanosine <=> dGMP. dGMP + H2O <=> Deoxyguanosine + Orthophosphate (R01968, EC 3.1.3.5). Catalysed by 5'/3'-nucleotidase: surE.
  GTP <=> 7,8-Dihydroneopterin 2',3'-cyclic phosphate. GTP + H2O <=> 7,8-Dihydroneopterin 2',3'-cyclic phosphate + Formate + Diphosphate (R10348, EC 3.5.4.39). Catalysed by GTP cyclohydrolase IV: LRC194, RCIX633.
  GTP <=> dGTP. GTP + Formate <=> dGTP + CO2 + H2O (R11633, EC 1.1.98.6). Catalysed by ribonucleoside-triphosphate reductase (formate): nrdD (RCIX705).
  L-Methionine <=> Methanethiol. O-Acetyl-L-homoserine + Methanethiol <=> L-Methionine + Acetate (R00651, EC 2.5.1.49). Catalysed by O-acetylhomoserine (thiol)-lyase: metY (RCIX1554).
  AMP <=> Adenine. AMP + Diphosphate <=> Adenine + 5-Phospho-alpha-D-ribose 1-diphosphate (R00190, EC 2.4.2.7). Catalysed by adenine phosphoribosyltransferase: apt (RCIX1545).
  ATP <=> 3',5'-Cyclic AMP. ATP <=> 3',5'-Cyclic AMP + Diphosphate (R00089, EC 4.6.1.1). Catalysed by adenylate cyclase, class 2: cyaB.
  dATP <=> dADP. dATP + Pyruvate <=> dADP + Phosphoenolpyruvate (R01138, EC 2.7.1.40). Catalysed by pyruvate kinase: pyk.
  dADP <=> dAMP. ATP + dAMP <=> ADP + dADP (R01547, EC 2.7.4.3). Catalysed by adenylate kinase: adk-2; adenylate kinase: adk-1.
  dAMP <=> Deoxyadenosine. dAMP + H2O <=> Deoxyadenosine + Orthophosphate (R02088, EC 3.1.3.5). Catalysed by 5'/3'-nucleotidase: surE.
  ATP <=> dATP. ATP + Formate <=> dATP + CO2 + H2O (R11634, EC 1.1.98.6). Catalysed by ribonucleoside-triphosphate reductase (formate): nrdD.
  1-(5'-Phosphoribosyl)-5-amino-4-imidazolecarboxamide <=> 5-Amino-4-imidazolecarboxyamide. 1-(5'-Phosphoribosyl)-5-amino-4-imidazolecarboxamide + Diphosphate <=> 5-Amino-4-imidazolecarboxyamide + 5-Phospho-alpha-D-ribose 1-diphosphate (R04378, EC 2.4.2.7). Catalysed by adenine phosphoribosyltransferase: apt.
  2-Oxobutanoate <=> Propanoyl-CoA. 2 Oxidized ferredoxin + 2-Oxobutanoate + CoA <=> 2 Reduced ferredoxin + Propanoyl-CoA + CO2 + 2 H+ (R01199, EC 1.2.7.1). Catalysed by pyruvate ferredoxin oxidoreductase alpha subunit: porA-1, porA-2; pyruvate ferredoxin oxidoreductase beta subunit: porB-1, porB-2; pyruvate ferredoxin oxidoreductase delta subunit: porD-1, porD-2; pyruvate ferredoxin oxidoreductase gamma subunit: porC-1, porC-2.
  D-Fructose 1-phosphate <=> Glycerone phosphate. D-Fructose 1-phosphate <=> Glycerone phosphate + D-Glyceraldehyde (R02568, EC 4.1.2.13). Catalysed by fructose-bisphosphate aldolase, class II: fbaA; fructose-bisphosphate aldolase, class I: fbaB-1; fructose-bisphosphate aldolase / 2-amino-3,7-dideoxy-D-threo-hept-6-ulosonate synthase: aroF.
  CMP <=> Cytidine. CMP + H2O <=> Cytidine + Orthophosphate (R00511, EC 3.1.3.5). Catalysed by 5'/3'-nucleotidase: surE.
  Uracil <=> Cytosine. Cytosine + H2O <=> Uracil + Ammonia (R00974, EC 3.5.4.1). Catalysed by cytosine/creatinine deaminase: codA (RCIX2492).
  CDP <=> CMP. ATP + CMP <=> ADP + CDP (R00512, EC 2.7.4.25). Catalysed by CMP/dCMP kinase: cmk (RCIX2574).
  dUDP <=> dUMP. ATP + dUMP <=> ADP + dUDP (R02098, EC 2.7.4.9). Catalysed by dTMP kinase: tmk-1, tmk-2.
  dUMP <=> dCMP. dCMP + H2O <=> dUMP + Ammonia (R01663, EC 3.5.4.12). Catalysed by dCMP deaminase: RCIX305.
  dUTP <=> UTP. UTP + Formate <=> dUTP + CO2 + H2O (R11635, EC 1.1.98.6). Catalysed by ribonucleoside-triphosphate reductase (formate): nrdD.
  CTP <=> dCTP. CTP + Formate <=> dCTP + CO2 + H2O (R11636, EC 1.1.98.6). Catalysed by ribonucleoside-triphosphate reductase (formate): nrdD.
  L-Lysine <=> (3S)-3,6-Diaminohexanoate (R00461, EC 5.4.3.2). Catalysed by lysine 2,3-aminomutase: RRC148.
  L-Serine <=> 5,10-Methylenetetrahydromethanopterin. L-Serine + 5,6,7,8-Tetrahydromethanopterin <=> 5,10-Methylenetetrahydromethanopterin + Glycine + H2O (R09099, EC 2.1.2.1). Catalysed by glycine hydroxymethyltransferase: glyA.
  alpha-D-Ribose 1-phosphate <=> D-Ribose 5-phosphate (R01057, EC 5.4.2.2). Catalysed by phosphomannomutase / phosphoglucomutase: pgm-2.
  UMP <=> Uridine. UMP + H2O <=> Uridine + Orthophosphate (R00963, EC 3.1.3.5). Catalysed by 5'/3'-nucleotidase: surE.
  Riboflavin <=> FMN. CTP + Riboflavin <=> CDP + FMN (R08574, EC 2.7.1.161). Catalysed by riboflavin kinase, archaea type: RCIX631.
  Thiamin diphosphate <=> Thiamin monophosphate. Thiamin diphosphate + H2O <=> Thiamin monophosphate + Orthophosphate (R00615, EC 3.6.1.-). Catalysed by ribosome biogenesis GTPase / thiamine phosphate phosphatase: RCIX961.
  Thiamin diphosphate <=> Thiamin triphosphate. Thiamin diphosphate + ADP <=> Thiamin triphosphate + AMP (R11319, EC 2.7.4.3). Catalysed by adenylate kinase: adk-2.
  Inositol 1-phosphate <=> myo-Inositol. Inositol 1-phosphate + H2O <=> myo-Inositol + Orthophosphate (R01185, EC 3.1.3.25). Catalysed by myo-inositol-1(or 4)-monophosphatase: suhB.
  Menaquinone <=> Menaquinol. Menaquinone + H+ + NADH <=> Menaquinol + NAD+ (R02964, EC 1.6.5.2). Catalysed by NAD(P)H dehydrogenase (quinone): RCIX1586.
  L-Aspartate 4-semialdehyde <=> L-Homocysteine. Hydrogen sulfide + L-Aspartate 4-semialdehyde + 2 Reduced ferredoxin + 2 H+ <=> L-Homocysteine + H2O + 2 Oxidized ferredoxin (R12505, EC 2.8.1.16). Catalysed by L-aspartate semialdehyde sulfurtransferase: RCIX1241; L-aspartate semialdehyde sulfurtransferase ferredoxin: RCIX1242.
  Cellobiose <=> D-Glucose. Cellobiose + H2O <=> 2 D-Glucose (R00306, EC 3.2.1.21). Catalysed by beta-glucosidase: bglX.
  Cellodextrin <=> Cellobiose. Cellodextrin + (n-2) H2O <=> (n-2) D-Glucose + Cellobiose (R02887, EC 3.2.1.21). Catalysed by beta-glucosidase: bglX.
  beta-D-Glucoside <=> D-Glucose. beta-D-Glucoside + H2O <=> D-Glucose + ROH (R03527, EC 3.2.1.21). Catalysed by beta-glucosidase: bglX.
  Adenosyl cobyrinate hexaamide <=> Adenosyl cobinamide. Adenosyl cobyrinate hexaamide + (R)-1-Aminopropan-2-ol <=> Adenosyl cobinamide + H2O (R05226, EC 3.5.1.90). Catalysed by adenosylcobinamide hydrolase: RCIX826.
  Phenylacetyl-CoA <=> Phenylacetic acid. Phenylacetyl-CoA + H2O <=> Phenylacetic acid + CoA (R09840, EC 3.1.2.-). Catalysed by acyl-CoA thioesterase: paaI (LRC474).
  3-Hydroxyanthranilate <=> Cinnavalininate. 2 3-Hydroxyanthranilate + 4 Oxygen <=> Cinnavalininate + 2 Superoxide + 2 Hydrogen peroxide + 2 H+ (R02670, EC 1.11.1.6). Catalysed by catalase: katE (RCIX619).
  Nicotinate D-ribonucleotide <=> Nicotinate D-ribonucleoside. Nicotinate D-ribonucleotide + H2O <=> Nicotinate D-ribonucleoside + Orthophosphate (R03346, EC 3.1.3.5). Catalysed by 5'/3'-nucleotidase: surE.
  NAD+ <=> NADP+. ATP + NAD+ <=> ADP + NADP+ (R00104, EC 2.7.1.23). Catalysed by NAD+ kinase: ppnK (LRC51).
  dGDP <=> dGTP. dGTP + Pyruvate <=> dGDP + Phosphoenolpyruvate (R01858, EC 2.7.1.40). Catalysed by pyruvate kinase: pyk.
  dCDP <=> dCMP. ATP + dCMP <=> ADP + dCDP (R01665, EC 2.7.4.25). Catalysed by CMP/dCMP kinase: cmk.
  L-Alanine <=> Pyruvate. L-Alanine + NAD+ + H2O <=> Pyruvate + Ammonia + NADH + H+ (R00396, EC 1.4.1.1). Catalysed by alanine dehydrogenase: arcB (RCIX1588).
  Formylmethanofuran <=> Formate. Formylmethanofuran + H2O <=> Formate + Methanofuran (R08060, EC 1.2.7.12). Catalysed by formylmethanofuran dehydrogenase subunit A: fwdA-1, fwdA-2; formylmethanofuran dehydrogenase subunit B: fmdB, fwdB-1, fwdB-2; formylmethanofuran dehydrogenase subunit C: fwdC-1, fwdC-2; formylmethanofuran dehydrogenase subunit D: fmdD, fwdD-1, fwdD-2; 4Fe-4S ferredoxin: fwdF-1, fwdF-2; 4Fe-4S ferredoxin: fwdG-1, fwdG-2; formylmethanofuran dehydrogenase subunit E: RCIX1003, fwdE, fmdE.
  Formate <=> CO2. Formate + Coenzyme F420 <=> CO2 + Reduced coenzyme F420 (R10797, EC 1.17.98.3). Catalysed by formate dehydrogenase (coenzyme F420) beta subunit: fdhB-1, fdhB-2, fdhB-3, fdhB-4; formate dehydrogenase (coenzyme F420) alpha subunit: fdhA-1, fdhA-2, fdhA-3, fdhA-4.
  Links Coenzyme M + 5-Methyl-H4SPT and 2-(Methylthio)ethanesulfonate + Tetrahydrosarcinapterin. 5-Methyl-H4SPT + Coenzyme M + 2 Sodium cation(side 1) <=> Tetrahydrosarcinapterin + 2-(Methylthio)ethanesulfonate + 2 Sodium cation(side 2) (R12291, EC 7.2.1.4). Catalysed by tetrahydromethanopterin S-methyltransferase subunit A: mtrA-1, mtrA-2; tetrahydromethanopterin S-methyltransferase subunit B: mtrB; tetrahydromethanopterin S-methyltransferase subunit C: mtrC; tetrahydromethanopterin S-methyltransferase subunit D: mtrD; tetrahydromethanopterin S-methyltransferase subunit E: mtrE; tetrahydromethanopterin S-methyltransferase subunit G: mtrG; tetrahydromethanopterin S-methyltransferase subunit H: mtrH.
  Indole <=> L-Tryptophan. L-Serine + Indole <=> L-Tryptophan + H2O (R00674, EC 4.2.1.20). Catalysed by tryptophan synthase alpha chain: trpA; tryptophan synthase beta chain: trpB; tryptophan synthase beta chain: RCIX2635.
  Thymidine <=> dTMP. dTMP + H2O <=> Thymidine + Orthophosphate (R01569, EC 3.1.3.5). Catalysed by 5'/3'-nucleotidase: surE.
  Biotin <=> Biotinyl-5'-AMP. ATP + Biotin <=> Diphosphate + Biotinyl-5'-AMP (R01074, EC 6.3.4.15). Catalysed by BirA family transcriptional regulator, biotin operon repressor / biotin---[acetyl-CoA-carboxylase] ligase: birA (RCIX1760).
  Biotinyl-5'-AMP <=> Holo-[carboxylase]. Biotinyl-5'-AMP + Apo-[carboxylase] <=> AMP + Holo-[carboxylase] (R05145, EC 6.3.4.15). Catalysed by BirA family transcriptional regulator, biotin operon repressor / biotin---[acetyl-CoA-carboxylase] ligase: birA.
  HCO3- <=> CO2. HCO3- + H+ <=> CO2 + H2O (R10092, EC 4.2.1.1). Catalysed by carbonic anhydrase: cah-1 (RCIX2375), cah-2 (RCIX2393).
  Starch <=> Dextrin. Starch <=> Dextrin + Maltose (R02112, EC 3.2.1.1). Catalysed by alpha-amylase: amyA (RCIX1323).
  Maltodextrin <=> Maltose. Maltodextrin + H2O <=> Maltose (R11262, EC 3.2.1.1). Catalysed by alpha-amylase: amyA.
  S-Adenosyl-L-homocysteine <=> S-Inosyl-L-homocysteine. S-Adenosyl-L-homocysteine + H2O <=> S-Inosyl-L-homocysteine + Ammonia (R00193, EC 3.5.4.28). Catalysed by 5-methylthioadenosine/S-adenosylhomocysteine deaminase: RRC11.
  Naringenin <=> Naringenin 7-O-beta-D-glucoside. Naringenin 7-O-beta-D-glucoside + H2O <=> Naringenin + beta-D-Glucose (R13081, EC 3.2.1.21). Catalysed by beta-glucosidase: bglX.
  (S)-4-Hydroxymandelonitrile <=> Dhurrin. Dhurrin + H2O <=> (S)-4-Hydroxymandelonitrile + beta-D-Glucose (R10035, EC 3.2.1.21). Catalysed by beta-glucosidase: bglX.
  Galactosylceramide <=> Sulfatide. Sulfatide + H2O <=> Galactosylceramide + Sulfate (R04856, EC 3.1.6.1). Catalysed by arylsulfatase: atsA (RCIX63).
  Reduced FMN <=> Prenylated FMNH2. Dimethylallyl phosphate + Reduced FMN <=> Prenylated FMNH2 + Orthophosphate (R11225, EC 2.5.1.129). Catalysed by flavin prenyltransferase: RRC449.
  Formaldehyde <=> Formate. Formaldehyde + NAD+ + H2O <=> Formate + NADH + H+ (R00604, EC 1.2.1.46). Catalysed by glutathione-independent formaldehyde dehydrogenase: fdh (RCIX2285).
  5,6,7,8-Tetrahydromethanopterin + Formaldehyde <=> 5,10-Methylenetetrahydromethanopterin. 5,6,7,8-Tetrahydromethanopterin + Formaldehyde <=> 5,10-Methylenetetrahydromethanopterin + H2O (R08058, EC 4.2.1.147). Catalysed by 5,6,7,8-tetrahydromethanopterin hydro-lyase: fae (RCIX1876); bifunctional enzyme Fae/Hps: fae-hps.
  Molybdoenzyme molybdenum cofactor <=> Guanylyl molybdenum cofactor. Molybdoenzyme molybdenum cofactor + GTP <=> Guanylyl molybdenum cofactor + Diphosphate (R11581, EC 2.7.7.77). Catalysed by molybdenum cofactor guanylyltransferase: mobA (RCIX886).
  Propanoate <=> Propanoyl-CoA. ATP + Propanoate + CoA <=> ADP + Orthophosphate + Propanoyl-CoA (R00920, EC 6.2.1.13). Catalysed by acetate---CoA ligase (ADP-forming) subunit alpha: acdA; acetate---CoA ligase (ADP-forming) subunit beta: acdB; acetate---CoA ligase (ADP-forming): acdAB.
  Propanoate <=> Propanoyl-CoA. ATP + Propanoate + CoA <=> AMP + Diphosphate + Propanoyl-CoA (R00925, EC 6.2.1.1). Catalysed by acetyl-CoA synthetase: acs-1, acs-2.
  D-Tagatose 6-phosphate <=> D-Tagatose 1,6-bisphosphate. D-Tagatose 6-phosphate + ATP <=> D-Tagatose 1,6-bisphosphate + ADP (R03236, EC 2.7.1.11). Catalysed by 6-phosphofructokinase 1: pfkA; ATP-dependent phosphofructokinase / diphosphate-dependent phosphofructokinase: pfp.
  D-Tagatose 6-phosphate <=> D-Tagatose 1,6-bisphosphate. CTP + D-Tagatose 6-phosphate <=> CDP + D-Tagatose 1,6-bisphosphate (R03237, EC 2.7.1.11). Catalysed by 6-phosphofructokinase 1: pfkA.
  D-Tagatose 6-phosphate <=> D-Tagatose 1,6-bisphosphate. UTP + D-Tagatose 6-phosphate <=> UDP + D-Tagatose 1,6-bisphosphate (R03238, EC 2.7.1.11). Catalysed by 6-phosphofructokinase 1: pfkA.
  D-Tagatose 6-phosphate <=> D-Tagatose 1,6-bisphosphate. ITP + D-Tagatose 6-phosphate <=> IDP + D-Tagatose 1,6-bisphosphate (R03239, EC 2.7.1.11). Catalysed by 6-phosphofructokinase 1: pfkA.
  myo-Inositol 4-phosphate <=> myo-Inositol. myo-Inositol 4-phosphate + H2O <=> myo-Inositol + Orthophosphate (R01186, EC 3.1.3.25). Catalysed by myo-inositol-1(or 4)-monophosphatase: suhB.
  N-Carbamoylputrescine <=> Putrescine. N-Carbamoylputrescine + H2O <=> Putrescine + CO2 + Ammonia (R01152, EC 3.5.1.53). Catalysed by N-carbamoylputrescine amidase: RCIX762.
  Creatinine <=> N-Methylhydantoin. Creatinine + H2O <=> N-Methylhydantoin + Ammonia (R02922, EC 3.5.4.21). Catalysed by cytosine/creatinine deaminase: codA.
  sn-Glycerol 3-phosphate <=> Glycerone phosphate. sn-Glycerol 3-phosphate + FAD <=> Glycerone phosphate + FADH2 (R00848, EC 1.1.5.3). Catalysed by glycerol-3-phosphate dehydrogenase: LRC43; glycerol-3-phosphate dehydrogenase subunit B: LRC217.
  1,2-Diacyl-sn-glycerol <=> 1,2-Diacyl-3-alpha-D-glucosyl-sn-glycerol. UDP-glucose + 1,2-Diacyl-sn-glycerol <=> UDP + 1,2-Diacyl-3-alpha-D-glucosyl-sn-glycerol (R10850, EC 2.4.1.337). Catalysed by 1,2-diacylglycerol 3-alpha-glucosyltransferase: RCIX1060.
  CDP-diacylglycerol <=> Phosphatidylglycerophosphate. CDP-diacylglycerol + sn-Glycerol 3-phosphate <=> CMP + Phosphatidylglycerophosphate (R01801, EC 2.7.8.5). Catalysed by CDP-diacylglycerol---glycerol-3-phosphate 3-phosphatidyltransferase: RCIX1904.
  D-Glucose 6-phosphate <=> D-Fructose 6-phosphate (R00771, EC 5.3.1.9). Catalysed by glucose-6-phosphate isomerase, archaeal: gpi.
  L-Fuculose 1-phosphate <=> Glycerone phosphate. L-Fuculose 1-phosphate <=> Glycerone phosphate + (S)-Lactaldehyde (R02262, EC 4.1.2.17). Catalysed by L-fuculose-phosphate aldolase: RCIX919.
  (R)-Malate <=> Pyruvate. (R)-Malate + NAD+ <=> Pyruvate + CO2 + NADH + H+ (R00215, EC 1.1.1.83). Catalysed by tartrate dehydrogenase/decarboxylase / D-malate dehydrogenase: leuB-1.
  L-Asparagine <=> L-Aspartate. ATP + L-Aspartate + L-Glutamine + H2O <=> AMP + Diphosphate + L-Asparagine + L-Glutamate (R00578, EC 6.3.5.4). Catalysed by asparagine synthase (glutamine-hydrolysing): asnB-1 (RCIX1956), asnB-2 (RCIX2428).
  ITP <=> IDP. ITP + H2O <=> IDP + Orthophosphate (R00719, EC 3.6.1.73). Catalysed by inosine/xanthosine triphosphatase: RCIX1099.
  ITP <=> IMP. ITP + H2O <=> IMP + Diphosphate (R00720, EC 3.6.1.66). Catalysed by XTP/dITP diphosphohydrolase: RCIX834.
  ITP <=> IDP. ATP + IDP <=> ADP + ITP (R00722, EC 2.7.4.6). Catalysed by nucleoside-diphosphate kinase: ndk.
  Dolichyl phosphate D-mannose <=> GDP-mannose + Dolichyl phosphate. GDP-mannose + Dolichyl phosphate <=> GDP + Dolichyl phosphate D-mannose (R01009, EC 2.4.1.83). Catalysed by dolichol-phosphate mannosyltransferase: RCIX2422.
  D-Ribose <=> D-Ribose 5-phosphate. ATP + D-Ribose <=> ADP + D-Ribose 5-phosphate (R01051, EC 2.7.1.15). Catalysed by ribokinase: pfkB-1 (RCIX2237).
  O-Acetyl-L-homoserine <=> L-Homocysteine. O-Acetyl-L-homoserine + Hydrogen sulfide <=> L-Homocysteine + Acetate (R01287, EC 2.5.1.49). Catalysed by O-acetylhomoserine (thiol)-lyase: metY.
  5-Methylcytosine <=> Thymine. 5-Methylcytosine + H2O <=> Thymine + Ammonia (R01411, EC 3.5.4.1). Catalysed by cytosine/creatinine deaminase: codA.
  Deoxycytidine <=> dCMP. dCMP + H2O <=> Deoxycytidine + Orthophosphate (R01664, EC 3.1.3.5). Catalysed by 5'/3'-nucleotidase: surE.
  (R)-S-Lactoylglutathione <=> (R)-Lactate. (R)-S-Lactoylglutathione + H2O <=> Glutathione + (R)-Lactate (R01736, EC 3.1.2.6). Catalysed by hydroxyacylglutathione hydrolase: RCIX100, RCIX2738, RCIX44.
  O-Acetyl-L-homoserine <=> L-Homoserine. Acetyl-CoA + L-Homoserine <=> CoA + O-Acetyl-L-homoserine (R01776, EC 2.3.1.31). Catalysed by homoserine O-acetyltransferase/O-succinyltransferase: metX.
  O-Acetyl-L-homoserine <=> L-Homocysteine. O-Acetyl-L-homoserine + Thiosulfate + Thioredoxin + H+ <=> L-Homocysteine + Sulfite + Thioredoxin disulfide + Acetate (R02026). Catalysed by O-acetylhomoserine (thiol)-lyase: metY.
  Nicotinamide-beta-riboside <=> Nicotinamide D-ribonucleotide. Nicotinamide D-ribonucleotide + H2O <=> Nicotinamide-beta-riboside + Orthophosphate (R02323, EC 3.1.3.5). Catalysed by 5'/3'-nucleotidase: surE.
  Nicotinamide D-ribonucleotide <=> NAD+. ATP + Nicotinamide D-ribonucleotide <=> Diphosphate + NAD+ (R00137, EC 2.7.7.1). Catalysed by nicotinamide-nucleotide adenylyltransferase: nadR.
  Deoxyuridine <=> dUMP. dUMP + H2O <=> Deoxyuridine + Orthophosphate (R02102, EC 3.1.3.5). Catalysed by 5'/3'-nucleotidase: surE.
  beta-D-Fructose 6-phosphate <=> alpha-D-Glucose 6-phosphate. alpha-D-Glucose 6-phosphate <=> beta-D-Fructose 6-phosphate (R02740, EC 5.3.1.9). Catalysed by glucose-6-phosphate isomerase, archaeal: gpi.
  2-Deoxy-D-ribose 5-phosphate <=> D-Glyceraldehyde 3-phosphate. 2-Deoxy-D-ribose 5-phosphate <=> D-Glyceraldehyde 3-phosphate + Acetaldehyde (R01066, EC 4.1.2.4). Catalysed by deoxyribose-phosphate aldolase: deoC (RCIX563).
  2-Deoxy-D-ribose 5-phosphate <=> Deoxyribose. 2-Deoxy-D-ribose 5-phosphate + ADP <=> Deoxyribose + ATP (R02750, EC 2.7.1.15). Catalysed by ribokinase: pfkB-1.
  XTP <=> Xanthosine 5'-phosphate. XTP + H2O <=> Xanthosine 5'-phosphate + Diphosphate (R02720, EC 3.6.1.66). Catalysed by XTP/dITP diphosphohydrolase: RCIX834.
  Reduced coenzyme F420 <=> Coenzyme F420. Coenzyme F420 + Hydrogen <=> Reduced coenzyme F420 (R03025, EC 1.12.98.1). Catalysed by coenzyme F420 hydrogenase subunit alpha: frhA-2 (RCIX2138), frhA-1 (RCIX2388); coenzyme F420 hydrogenase subunit beta: frhB-3 (RCIX1471), frhB-2 (RCIX2136), frhB-1 (RCIX2391), frhB-4 (RCIX2759); coenzyme F420 hydrogenase subunit delta: frhD-1 (RCIA172); coenzyme F420 hydrogenase subunit gamma: frhG-2 (RCIX2137), frhG-1 (RCIX2390).
  2-Carboxy-2,5-dihydro-5-oxofuran-2-acetate <=> 2-Oxo-2,3-dihydrofuran-5-acetate. 2-Carboxy-2,5-dihydro-5-oxofuran-2-acetate <=> 2-Oxo-2,3-dihydrofuran-5-acetate + CO2 (R03470, EC 4.1.1.44). Catalysed by 4-carboxymuconolactone decarboxylase: cmd-3 (RRC209).
  3'-AMP <=> Adenosine. 3'-AMP + H2O <=> Adenosine + Orthophosphate (R01562, EC 3.1.3.6). Catalysed by 5'/3'-nucleotidase: surE.
  3'-UMP <=> Uridine. 3'-UMP + H2O <=> Uridine + Orthophosphate (R01877, EC 3.1.3.6). Catalysed by 5'/3'-nucleotidase: surE.
  Carbamate <=> Carbamoyl phosphate. ATP + Carbamate <=> ADP + Carbamoyl phosphate (R01395, EC 6.3.5.5). Catalysed by carbamoyl-phosphate synthase large subunit: carB; carbamoyl-phosphate synthase small subunit: carA.
  L-Selenocysteine <=> L-Alanine + Hydrogen selenide. L-Selenocysteine + Reduced acceptor <=> Hydrogen selenide + L-Alanine + Acceptor (R03599, EC 4.4.1.16). Catalysed by cysteine desulfurase / selenocysteine lyase: nifS (RCIX2151).
  Phylloquinone <=> Phylloquinol. Phylloquinone + NADH + H+ <=> Phylloquinol + NAD+ (R03816, EC 1.6.5.2). Catalysed by NAD(P)H dehydrogenase (quinone): RCIX1586.
  Glutaminyl-tRNA <=> L-Glutamyl-tRNA(Gln). Glutaminyl-tRNA + L-Glutamate + Orthophosphate + ADP <=> L-Glutamyl-tRNA(Gln) + L-Glutamine + ATP + H2O (R03905, EC 6.3.5.7). Catalysed by aspartyl-tRNA(Asn)/glutamyl-tRNA(Gln) amidotransferase subunit A: gatA (RCIX2430); aspartyl-tRNA(Asn)/glutamyl-tRNA(Gln) amidotransferase subunit B: gatB-1 (RCIX2431); aspartyl-tRNA(Asn)/glutamyl-tRNA(Gln) amidotransferase subunit C: gatC (RCIX2429); glutamyl-tRNA(Gln) amidotransferase subunit E: gatB-2 (RCIX273); glutamyl-tRNA(Gln) amidotransferase subunit D: ansB (RCIX272).
  3'-CMP <=> Cytidine. 3'-CMP + H2O <=> Cytidine + Orthophosphate (R02370, EC 3.1.3.6). Catalysed by 5'/3'-nucleotidase: surE.
  Selenohomocysteine <=> L-Selenomethionine. Selenohomocysteine + 5-Methyltetrahydropteroyltri-L-glutamate <=> L-Selenomethionine + Tetrahydropteroyltri-L-glutamate (R09365, EC 2.1.1.14). Catalysed by 5-methyltetrahydropteroyltriglutamate--homocysteine methyltransferase: metE.
  L-Selenomethionine <=> Selenomethionyl-tRNA(Met). ATP + L-Selenomethionine + tRNA(Met) <=> AMP + Diphosphate + Selenomethionyl-tRNA(Met) (R04773, EC 6.1.1.10). Catalysed by methionyl-tRNA synthetase: metS (RRC417).
  Guanosine 3'-phosphate <=> Guanosine. Guanosine 3'-phosphate + H2O <=> Guanosine + Orthophosphate (R02148, EC 3.1.3.6). Catalysed by 5'/3'-nucleotidase: surE.
  (R,R)-Tartaric acid <=> 2-Hydroxy-3-oxosuccinate. (R,R)-Tartaric acid + NAD+ <=> 2-Hydroxy-3-oxosuccinate + NADH + H+ (R06180, EC 1.1.1.93). Catalysed by tartrate dehydrogenase/decarboxylase / D-malate dehydrogenase: leuB-1.
  (R)-Lipoate <=> Lipoyl-AMP. ATP + (R)-Lipoate <=> Diphosphate + Lipoyl-AMP (R07770, EC 6.3.1.20). Catalysed by lipoate---protein ligase: RRC120, RRC121.
  Linamarin <=> Acetone cyanohydrin. Linamarin + H2O <=> Acetone cyanohydrin + beta-D-Glucose (R10040, EC 3.2.1.21). Catalysed by beta-glucosidase: bglX.
  (S)-2-Aminobutanoate <=> 2-Oxobutanoate. (S)-2-Aminobutanoate + 2-Oxoglutarate <=> 2-Oxobutanoate + L-Glutamate (R10991, EC 2.6.1.42). Catalysed by branched-chain amino acid aminotransferase: ilvE.
  (R)-Lipoate <=> Enzyme N6-(lipoyl)lysine. ATP + (R)-Lipoate + [Lipoyl-carrier protein]-L-lysine <=> Protein N6-(lipoyl)lysine + AMP + Diphosphate (R11143, EC 6.3.1.20). Catalysed by lipoate---protein ligase: RRC120, RRC121.
  (R)-Lipoate <=> Lipoylprotein. ATP + (R)-Lipoate + Glycine cleavage system H <=> Lipoylprotein + AMP + Diphosphate (R12433, EC 6.3.1.20). Catalysed by lipoate---protein ligase: RRC120, RRC121.
  Dihydrolipoate <=> Dihydrolipoyl-AMP. ATP + Dihydrolipoate <=> Dihydrolipoyl-AMP + Diphosphate (R12434). Catalysed by lipoate---protein ligase: RRC120, RRC121.
  Daidzin <=> Daidzein. Daidzin + H2O <=> Daidzein + beta-D-Glucose (R13051, EC 3.2.1.21). Catalysed by beta-glucosidase: bglX.

## Other genes on the map
  LRC166: ABC-type transport system, ATPase component [K00400]
  LRC527: ABC-type transport system, ATPase component [K00400]
  RCIX2024: hypothetical protein [K02107]
  atpA (RCIX2030): A(1)A(0)-type ATP synthase, subunit A [K02117; EC 7.1.2.2, 7.2.2.1]
  atpB (RCIX2032): A(1)A(0)-type ATP synthase, subunit B [K02118]
  atpC (RCIX2028): A(1)A(0)-type ATP synthase, subunit C [K02119]
  atpD (RCIX2034): A(1)A(0)-type ATP synthase, subunit D [K02120]
  atpE (RCIX2027): A(1)A(0)-type ATP synthase, subunit E [K02121]
  atpF (RCIX2029): A(1)A(0)-type ATP synthase, subunit F [K02122]
  atpI (RCIX2025): A(1)A(0)-type ATP synthase, subunit I [K02123]
  atpK (RCIX2026): A(1)A(0)-type ATP synthase, subunit K [K02124]
  mcrC (RCIX2061): methyl-coenzyme M reductase, operon protein C [K03421]
  mcrD-1 (RCIX2060): methyl-coenzyme M reductase, operon protein D [K03422]
  mcrD-2 (RCIX962): methyl-coenzyme M reductase operon protein D [K03422]
  dhg (RCIX1128): putative glucose 1-dehydrogenase (Zn-containing alcohol dehydrogenase superfamily) [K22969; EC 1.1.1.47]
  RRC246: ornithine cyclodeaminase [K28013; EC 4.3.1.12]

This pathway is Metabolic pathways - Methanocella arvoryzae.
KEGG pathway rci01100

## Modules complete in this genome
  Lysine biosynthesis, DAP aminotransferase pathway, aspartate => lysine (M00527)
  Valine/isoleucine biosynthesis, pyruvate => valine / 2-oxobutanoate => isoleucine (M00019)
  Tryptophan biosynthesis, chorismate => tryptophan (M00023)
  Methanogenesis, acetate => methane (M00357)
  C10-C20 isoprenoid biosynthesis, bacteria (M00364)
  C10-C20 isoprenoid biosynthesis, archaea (M00365)
  Ornithine biosynthesis, glutamate => ornithine (M00028)
  Adenine ribonucleotide biosynthesis, IMP => ADP,ATP (M00049)
  De novo pyrimidine biosynthesis, glutamine (+ PRPP) => UMP (M00051)
  Pyrimidine ribonucleotide biosynthesis, UMP => UDP/UTP,CDP/CTP (M00052)
  Formaldehyde assimilation, ribulose monophosphate pathway (M00345)
  Glycolysis, core module involving three-carbon compounds (M00002)
  PRPP biosynthesis, ribose-5P => PRPP (M00005)
  Threonine biosynthesis, aspartate => homoserine => threonine (M00018)
  F420 biosynthesis, archaea (M00378)
  Isoleucine biosynthesis, pyruvate => 2-oxobutanoate (M00535)
  Acetyl-CoA pathway, CO2 => acetyl-CoA (M00422)
  2-Oxocarboxylic acid chain extension, 2-oxoglutarate => 2-oxoadipate => 2-oxopimelate => 2-oxosuberate (M00608)
  Methanogenesis, CO2 => methane (M00567)
  V/A-type ATPase, prokaryotes (M00159)
  Pentose phosphate pathway, archaea, fructose-6P => ribose-5P (M00580)
  Leucine biosynthesis, 2-oxoisovalerate => 2-oxoisocaproate (M00432)
  Pyruvate oxidation, pyruvate => acetyl-CoA (M00307)
  Nitrogen fixation, nitrogen => ammonia (M00175)
  C5 isoprenoid biosynthesis, mevalonate pathway, archaea (M00849)
  Arginine biosynthesis, ornithine => arginine (M00844)
  dTDP-L-Rha biosynthesis, Glc-1P => dTDP-L-Rha (M00793)
  Coenzyme F430 biosynthesis, sirohydrochlorin => coenzyme F430 (M00836)
  Molybdenum cofactor biosynthesis, GTP => molybdenum cofactor (M00880)
  Pentose bisphosphate pathway (nucleoside degradation), archaea, nucleoside/NMP => 3-PGA/glycerone phosphate (M00968)
  UDP-GlcNAc biosynthesis, prokaryotes, Fru-6P => UDP-GlcNAc (M00909)
  Pyridoxal phosphate biosynthesis, R5P + glyceraldehyde-3P + glutamine => pyridoxal-P (M00916)
  Thiamine salvage pathway, HMP/HET => TMP (M00899)
